One subsystem of Bacteroides sp. 4_3_47FAA (cgj-tang/MAMBO_MCMC_run), a genome-scale metabolic model of Bacteroides sp.: 79 reactions and 16 genes.
The model file names no subsystems; reactions are grouped by the subsystem or pathway that their identifiers have in BiGG, VMH, KEGG or MetaCyc, so a group may be only a fragment of its pathway.

1. 2-methylpropionyl-ACPmalonyl-[acyl-carrier-protein] C-acyltransferase (decarboxylating), EC 2.3.1.41
   2-methylpropionyl-ACP,isobutyryl-ACP + H+ + Malonyl-[acyl-carrier protein] -> 4-methyl-3-oxo-pentanoyl-ACP + acyl carrier protein + CO2  (cytosol)
   Genes: (0000000.0.peg.151 [g13] and 0000000.0.peg.3008 [g14]) or (0000000.0.peg.181 [g15] and 0000000.0.peg.183 [g16] and 0000000.0.peg.3008 [g14])

2. 4-methyl-3-oxo-pentanoyl-ACPNADP+ oxidoreductase, EC 1.1.1.100
   4-methyl-3-oxo-pentanoyl-ACP + H+ + NADPH <-> 4-methyl-3-hydroxy-pentanoyl-ACP + NADP+  (cytosol)
   Genes: 0000000.0.peg.1102 [g9] or 0000000.0.peg.180 [g10] or 0000000.0.peg.190 [g11] or 0000000.0.peg.2945 [g12]

3. 4-methyl-3-hydroxy-pentanoyl-ACP hydro-lyase, EC 4.2.1.59
   4-methyl-3-hydroxy-pentanoyl-ACP -> 4-methyl-trans-pent-2-enoyl-ACP + H2O  (cytosol)
   Genes: 0000000.0.peg.1501 [g7]

4. 4-methyl-trans-pent-2-enoyl-ACPNAD+ oxidoreductase (A-specific), EC 1.3.1.9
   4-methyl-trans-pent-2-enoyl-ACP + H+ + NADH -> 4-methyl-pentanoyl-ACP + NAD+  (cytosol)
   Genes: 0000000.0.peg.2041 [g255]

5. 4-methyl-pentanoyl-ACPmalonyl-[acyl-carrier-protein] C-acyltransferase (decarboxylating), EC 2.3.1.41
   4-methyl-pentanoyl-ACP + H+ + Malonyl-[acyl-carrier protein] -> 6-methyl-3-oxo-heptanoyl-ACP + acyl carrier protein + CO2  (cytosol)
   Genes: (0000000.0.peg.151 [g13] and 0000000.0.peg.3008 [g14]) or (0000000.0.peg.181 [g15] and 0000000.0.peg.183 [g16] and 0000000.0.peg.3008 [g14])

6. 6-methyl-3-oxo-heptanoyl-ACPNADP+ oxidoreductase, EC 1.1.1.100
   6-methyl-3-oxo-heptanoyl-ACP + H+ + NADPH <-> 6-methyl-3-hydroxy-heptanoyl-ACP + NADP+  (cytosol)
   Genes: 0000000.0.peg.1102 [g9] or 0000000.0.peg.180 [g10] or 0000000.0.peg.190 [g11] or 0000000.0.peg.2945 [g12]

7. 6-methyl-3-hydroxy-heptanoyl-ACP hydro-lyase, EC 4.2.1.59
   6-methyl-3-hydroxy-heptanoyl-ACP -> 6-methyl-trans-hept-2-enoyl-ACP + H2O  (cytosol)
   Genes: 0000000.0.peg.1501 [g7]

8. 6-methyl-trans-hept-2-enoyl-ACPNAD+ oxidoreductase (A-specific), EC 1.3.1.9
   6-methyl-trans-hept-2-enoyl-ACP + H+ + NADH -> 6-methyl-heptanoyl-ACP + NAD+  (cytosol)
   Genes: 0000000.0.peg.2041 [g255]

9. 6-methyl-heptanoyl-ACPmalonyl-[acyl-carrier-protein] C-acyltransferase (decarboxylating), EC 2.3.1.41
   6-methyl-heptanoyl-ACP + H+ + Malonyl-[acyl-carrier protein] -> 8-methyl-3-oxo-nonanoyl-ACP + acyl carrier protein + CO2  (cytosol)
   Genes: (0000000.0.peg.151 [g13] and 0000000.0.peg.3008 [g14]) or (0000000.0.peg.181 [g15] and 0000000.0.peg.183 [g16] and 0000000.0.peg.3008 [g14])

10. 8-methyl-3-oxo-nonanoyl-ACPNADP+ oxidoreductase, EC 1.1.1.100
   8-methyl-3-oxo-nonanoyl-ACP + H+ + NADPH <-> 8-methyl-3-hydroxy-nonanoyl-ACP + NADP+  (cytosol)
   Genes: 0000000.0.peg.1102 [g9] or 0000000.0.peg.180 [g10] or 0000000.0.peg.190 [g11] or 0000000.0.peg.2945 [g12]

11. 8-methyl-3-hydroxy-nonanoyl-ACP hydro-lyase, EC 4.2.1.59
   8-methyl-3-hydroxy-nonanoyl-ACP -> 8-methyl-trans-non-2-enoyl-ACP + H2O  (cytosol)
   Genes: 0000000.0.peg.1501 [g7]

12. 8-methyl-trans-non-2-enoyl-ACPNAD+ oxidoreductase (A-specific), EC 1.3.1.9
   8-methyl-trans-non-2-enoyl-ACP + H+ + NADH -> 8-methyl-nonanoyl-ACP + NAD+  (cytosol)
   Genes: 0000000.0.peg.2041 [g255]

13. 8-methyl-nonanoyl-ACPmalonyl-[acyl-carrier-protein] C-acyltransferase (decarboxylating), EC 2.3.1.41
   8-methyl-nonanoyl-ACP + H+ + Malonyl-[acyl-carrier protein] -> 10-methyl-3-oxo-undecanoyl-ACP + acyl carrier protein + CO2  (cytosol)
   Genes: (0000000.0.peg.151 [g13] and 0000000.0.peg.3008 [g14]) or (0000000.0.peg.181 [g15] and 0000000.0.peg.183 [g16] and 0000000.0.peg.3008 [g14])

14. 10-methyl-3-oxo-undecanoyl-ACPNADP+ oxidoreductase, EC 1.1.1.100
   10-methyl-3-oxo-undecanoyl-ACP + H+ + NADPH <-> 10-methyl-3-hydroxy-undecanoyl-ACP + NADP+  (cytosol)
   Genes: 0000000.0.peg.1102 [g9] or 0000000.0.peg.180 [g10] or 0000000.0.peg.190 [g11] or 0000000.0.peg.2945 [g12]

15. 10-methyl-3-hydroxy-undecanoyl-ACP hydro-lyase, EC 4.2.1.59
   10-methyl-3-hydroxy-undecanoyl-ACP -> 10-methyl-trans-undec-2-enoyl-ACP + H2O  (cytosol)
   Genes: 0000000.0.peg.1501 [g7]

16. 10-methyl-trans-undec-2-enoyl-ACPNAD+ oxidoreductase (A-specific), EC 1.3.1.9
   10-methyl-trans-undec-2-enoyl-ACP + H+ + NADH -> 10-methyl-undecanoyl-ACP + NAD+  (cytosol)
   Genes: 0000000.0.peg.2041 [g255]

17. 10-methyl-undecanoyl-ACPmalonyl-[acyl-carrier-protein] C-acyltransferase (decarboxylating), EC 2.3.1.41
   10-methyl-undecanoyl-ACP + H+ + Malonyl-[acyl-carrier protein] -> 12-methyl-3-oxo-tridecanoyl-ACP + acyl carrier protein + CO2  (cytosol)
   Genes: (0000000.0.peg.151 [g13] and 0000000.0.peg.3008 [g14]) or (0000000.0.peg.181 [g15] and 0000000.0.peg.183 [g16] and 0000000.0.peg.3008 [g14])

18. 12-methyl-3-oxo-tridecanoyl-ACPNADP+ oxidoreductase, EC 1.1.1.100
   12-methyl-3-oxo-tridecanoyl-ACP + H+ + NADPH <-> 12-methyl-3-hydroxy-tridecanoyl-ACP + NADP+  (cytosol)
   Genes: 0000000.0.peg.1102 [g9] or 0000000.0.peg.180 [g10] or 0000000.0.peg.190 [g11] or 0000000.0.peg.2945 [g12]

19. 12-methyl-3-hydroxy-tridecanoyl-ACP hydro-lyase, EC 4.2.1.59
   12-methyl-3-hydroxy-tridecanoyl-ACP -> 12-methyl-trans-tridec-2-enoyl-ACP + H2O  (cytosol)
   Genes: 0000000.0.peg.1501 [g7]

20. 12-methyl-trans-tridec-2-enoyl-ACPNAD+ oxidoreductase (A-specific), EC 1.3.1.9
   12-methyl-trans-tridec-2-enoyl-ACP + H+ + NADH -> 12-methyl-tridecanoyl-ACP + NAD+  (cytosol)
   Genes: 0000000.0.peg.2041 [g255]

21. 12-methyl-tridecanoyl-ACPmalonyl-[acyl-carrier-protein] C-acyltransferase (decarboxylating), EC 2.3.1.41
   12-methyl-tridecanoyl-ACP + H+ + Malonyl-[acyl-carrier protein] -> 14-methyl-3-oxo-pentadecanoyl-ACP + acyl carrier protein + CO2  (cytosol)
   Genes: (0000000.0.peg.151 [g13] and 0000000.0.peg.3008 [g14]) or (0000000.0.peg.181 [g15] and 0000000.0.peg.183 [g16] and 0000000.0.peg.3008 [g14])

22. 14-methyl-3-oxo-pentadecanoyl-ACPNADP+ oxidoreductase, EC 1.1.1.100
   14-methyl-3-oxo-pentadecanoyl-ACP + H+ + NADPH <-> 14-methyl-3-hydroxy-pentadecanoyl-ACP + NADP+  (cytosol)
   Genes: 0000000.0.peg.1102 [g9] or 0000000.0.peg.180 [g10] or 0000000.0.peg.190 [g11] or 0000000.0.peg.2945 [g12]

23. 14-methyl-3-hydroxy-pentadecanoyl-ACP hydro-lyase, EC 4.2.1.59
   14-methyl-3-hydroxy-pentadecanoyl-ACP -> 14-methyl-trans-pentadec-2-enoyl-ACP + H2O  (cytosol)
   Genes: 0000000.0.peg.1501 [g7]

24. 14-methyl-trans-pentadec-2-enoyl-ACPNAD+ oxidoreductase (A-specific), EC 1.3.1.9
   14-methyl-trans-pentadec-2-enoyl-ACP + H+ + NADH -> 14-methyl-pentadecanoyl-ACP + NAD+  (cytosol)
   Genes: 0000000.0.peg.2041 [g255]

25. 3-methylbutanoyl-ACPmalonyl-[acyl-carrier-protein] C-acyltransferase (decarboxylating), EC 2.3.1.41
   3-methylbutanoyl-ACP,isovaleryl-ACP + H+ + Malonyl-[acyl-carrier protein] -> 5-methyl-3-oxo-hexanoyl-ACP + acyl carrier protein + CO2  (cytosol)
   Genes: (0000000.0.peg.151 [g13] and 0000000.0.peg.3008 [g14]) or (0000000.0.peg.181 [g15] and 0000000.0.peg.183 [g16] and 0000000.0.peg.3008 [g14])

26. 5-methyl-3-oxo-hexanoyl-ACPNADP+ oxidoreductase, EC 1.1.1.100
   5-methyl-3-oxo-hexanoyl-ACP + H+ + NADPH <-> 5-methyl-3-hydroxy-hexanoyl-ACP + NADP+  (cytosol)
   Genes: 0000000.0.peg.1102 [g9] or 0000000.0.peg.180 [g10] or 0000000.0.peg.190 [g11] or 0000000.0.peg.2945 [g12]

27. 5-methyl-3-hydroxy-hexanoyl-ACP hydro-lyase, EC 4.2.1.59
   5-methyl-3-hydroxy-hexanoyl-ACP -> 5-methyl-trans-hex-2-enoyl-ACP + H2O  (cytosol)
   Genes: 0000000.0.peg.1501 [g7]

28. 5-methyl-trans-hex-2-enoyl-ACPNAD+ oxidoreductase (A-specific), EC 1.3.1.9
   5-methyl-trans-hex-2-enoyl-ACP + H+ + NADH -> 5-methyl-hexanoyl-ACP + NAD+  (cytosol)
   Genes: 0000000.0.peg.2041 [g255]

29. 5-methyl-hexanoyl-ACPmalonyl-[acyl-carrier-protein] C-acyltransferase (decarboxylating), EC 2.3.1.41
   5-methyl-hexanoyl-ACP + H+ + Malonyl-[acyl-carrier protein] -> 7-methyl-3-oxo-octanoyl-ACP + acyl carrier protein + CO2  (cytosol)
   Genes: (0000000.0.peg.151 [g13] and 0000000.0.peg.3008 [g14]) or (0000000.0.peg.181 [g15] and 0000000.0.peg.183 [g16] and 0000000.0.peg.3008 [g14])

30. 7-methyl-3-oxo-octanoyl-ACPNADP+ oxidoreductase, EC 1.1.1.100
   7-methyl-3-oxo-octanoyl-ACP + H+ + NADPH <-> 7-methyl-3-hydroxy-octanoyl-ACP + NADP+  (cytosol)
   Genes: 0000000.0.peg.1102 [g9] or 0000000.0.peg.180 [g10] or 0000000.0.peg.190 [g11] or 0000000.0.peg.2945 [g12]

31. 7-methyl-3-hydroxy-octanoyl-ACP hydro-lyase, EC 4.2.1.59
   7-methyl-3-hydroxy-octanoyl-ACP -> 7-methyl-trans-oct-2-enoyl-ACP + H2O  (cytosol)
   Genes: 0000000.0.peg.1501 [g7]

32. 7-methyl-trans-oct-2-enoyl-ACPNAD+ oxidoreductase (A-specific), EC 1.3.1.9
   7-methyl-trans-oct-2-enoyl-ACP + H+ + NADH -> 7-methyl-octanoyl-ACP + NAD+  (cytosol)
   Genes: 0000000.0.peg.2041 [g255]

33. 7-methyl-octanoyl-ACPmalonyl-[acyl-carrier-protein] C-acyltransferase (decarboxylating), EC 2.3.1.41
   7-methyl-octanoyl-ACP + H+ + Malonyl-[acyl-carrier protein] -> 9-methyl-3-oxo-decanoyl-ACP + acyl carrier protein + CO2  (cytosol)
   Genes: (0000000.0.peg.151 [g13] and 0000000.0.peg.3008 [g14]) or (0000000.0.peg.181 [g15] and 0000000.0.peg.183 [g16] and 0000000.0.peg.3008 [g14])

34. 9-methyl-3-oxo-decanoyl-ACPNADP+ oxidoreductase, EC 1.1.1.100
   9-methyl-3-oxo-decanoyl-ACP + H+ + NADPH <-> 9-methyl-3-hydroxy-decanoyl-ACP + NADP+  (cytosol)
   Genes: 0000000.0.peg.1102 [g9] or 0000000.0.peg.180 [g10] or 0000000.0.peg.190 [g11] or 0000000.0.peg.2945 [g12]

35. 9-methyl-3-hydroxy-decanoyl-ACP hydro-lyase, EC 4.2.1.59
   9-methyl-3-hydroxy-decanoyl-ACP -> 9-methyl-trans-dec-2-enoyl-ACP + H2O  (cytosol)
   Genes: 0000000.0.peg.1501 [g7]

36. 9-methyl-trans-dec-2-enoyl-ACPNAD+ oxidoreductase (A-specific), EC 1.3.1.9
   9-methyl-trans-dec-2-enoyl-ACP + H+ + NADH -> 9-methyl-decanoyl-ACP + NAD+  (cytosol)
   Genes: 0000000.0.peg.2041 [g255]

37. 9-methyl-decanoyl-ACPmalonyl-[acyl-carrier-protein] C-acyltransferase (decarboxylating), EC 2.3.1.41
   9-methyl-decanoyl-ACP + H+ + Malonyl-[acyl-carrier protein] -> 11-methyl-3-oxo-dodecanoyl-ACP + acyl carrier protein + CO2  (cytosol)
   Genes: (0000000.0.peg.151 [g13] and 0000000.0.peg.3008 [g14]) or (0000000.0.peg.181 [g15] and 0000000.0.peg.183 [g16] and 0000000.0.peg.3008 [g14])

38. 11-methyl-3-oxo-dodecanoyl-ACPNADP+ oxidoreductase, EC 1.1.1.100
   11-methyl-3-oxo-dodecanoyl-ACP + H+ + NADPH <-> 11-methyl-3-hydroxy-dodecanoyl-ACP + NADP+  (cytosol)
   Genes: 0000000.0.peg.1102 [g9] or 0000000.0.peg.180 [g10] or 0000000.0.peg.190 [g11] or 0000000.0.peg.2945 [g12]

39. 11-methyl-3-hydroxy-dodecanoyl-ACP hydro-lyase, EC 4.2.1.59
   11-methyl-3-hydroxy-dodecanoyl-ACP -> 11-methyl-trans-dodec-2-enoyl-ACP + H2O  (cytosol)
   Genes: 0000000.0.peg.1501 [g7]

40. 11-methyl-trans-dodec-2-enoyl-ACPNAD+ oxidoreductase (A-specific), EC 1.3.1.9
   11-methyl-trans-dodec-2-enoyl-ACP + H+ + NADH -> 11-methyl-dodecanoyl-ACP + NAD+  (cytosol)
   Genes: 0000000.0.peg.2041 [g255]

41. 11-methyl-dodecanoyl-ACPmalonyl-[acyl-carrier-protein] C-acyltransferase (decarboxylating), EC 2.3.1.41
   11-methyl-dodecanoyl-ACP + H+ + Malonyl-[acyl-carrier protein] -> 13-methyl-3-oxo-tetra-decanoyl-ACP + acyl carrier protein + CO2  (cytosol)
   Genes: (0000000.0.peg.151 [g13] and 0000000.0.peg.3008 [g14]) or (0000000.0.peg.181 [g15] and 0000000.0.peg.183 [g16] and 0000000.0.peg.3008 [g14])

42. 13-methyl-3-oxo-tetra-decanoyl-ACPNADP+ oxidoreductase, EC 1.1.1.100
   13-methyl-3-oxo-tetra-decanoyl-ACP + H+ + NADPH <-> 13-methyl-3-hydroxy-tetra-decanoyl-ACP + NADP+  (cytosol)
   Genes: 0000000.0.peg.1102 [g9] or 0000000.0.peg.180 [g10] or 0000000.0.peg.190 [g11] or 0000000.0.peg.2945 [g12]

43. 13-methyl-3-hydroxy-tetra-decanoyl-ACP hydro-lyase, EC 4.2.1.59
   13-methyl-3-hydroxy-tetra-decanoyl-ACP -> 13-methyl-trans-tetra-dec-2-enoyl-ACP + H2O  (cytosol)
   Genes: 0000000.0.peg.1501 [g7]

44. 13-methyl-trans-tetra-dec-2-enoyl-ACPNAD+ oxidoreductase (A-specific), EC 1.3.1.9
   13-methyl-trans-tetra-dec-2-enoyl-ACP + H+ + NADH -> 13-methyl-tetra-decanoyl-ACP + NAD+  (cytosol)
   Genes: 0000000.0.peg.2041 [g255]

45. 13-methyl-tetra-decanoyl-ACPmalonyl-[acyl-carrier-protein] C-acyltransferase (decarboxylating), EC 2.3.1.41
   13-methyl-tetra-decanoyl-ACP + H+ + Malonyl-[acyl-carrier protein] -> 15-methyl-3-oxo-hexa-decanoyl-ACP + acyl carrier protein + CO2  (cytosol)
   Genes: (0000000.0.peg.151 [g13] and 0000000.0.peg.3008 [g14]) or (0000000.0.peg.181 [g15] and 0000000.0.peg.183 [g16] and 0000000.0.peg.3008 [g14])

46. 15-methyl-3-oxo-hexa-decanoyl-ACPNADP+ oxidoreductase, EC 1.1.1.100
   15-methyl-3-oxo-hexa-decanoyl-ACP + H+ + NADPH <-> 15-methyl-3-hydroxy-hexa-decanoyl-ACP + NADP+  (cytosol)
   Genes: 0000000.0.peg.1102 [g9] or 0000000.0.peg.180 [g10] or 0000000.0.peg.190 [g11] or 0000000.0.peg.2945 [g12]

47. 15-methyl-3-hydroxy-hexa-decanoyl-ACP hydro-lyase, EC 4.2.1.59
   15-methyl-3-hydroxy-hexa-decanoyl-ACP -> 15-methyl-trans-hexa-dec-2-enoyl-ACP + H2O  (cytosol)
   Genes: 0000000.0.peg.1501 [g7]

48. 15-methyl-trans-hexa-dec-2-enoyl-ACPNAD+ oxidoreductase (A-specific), EC 1.3.1.9
   15-methyl-trans-hexa-dec-2-enoyl-ACP + H+ + NADH -> 15-methyl-hexa-decanoyl-ACP + NAD+  (cytosol)
   Genes: 0000000.0.peg.2041 [g255]

49. 4-methyl-3-oxo-hexanoyl-ACPmalonyl-[acyl-carrier-protein] C-acyltransferase (decarboxylating), EC 2.3.1.41
   2-methylbutanoyl-ACP,2-methylbutyryl-ACP + H+ + Malonyl-[acyl-carrier protein] -> 4-methyl-3-oxo-hexanoyl-ACP + acyl carrier protein + CO2  (cytosol)
   Genes: (0000000.0.peg.151 [g13] and 0000000.0.peg.3008 [g14]) or (0000000.0.peg.181 [g15] and 0000000.0.peg.183 [g16] and 0000000.0.peg.3008 [g14])

50. 4-methyl-3-oxo-hexanoyl-ACPNADP+ oxidoreductase, EC 1.1.1.100
   4-methyl-3-oxo-hexanoyl-ACP + H+ + NADPH <-> 4-methyl-3-hydroxy-hexanoyl-ACP + NADP+  (cytosol)
   Genes: 0000000.0.peg.1102 [g9] or 0000000.0.peg.180 [g10] or 0000000.0.peg.190 [g11] or 0000000.0.peg.2945 [g12]

51. 4-methyl-3-hydroxy-hexanoyl-ACP hydro-lyase, EC 4.2.1.59
   4-methyl-3-hydroxy-hexanoyl-ACP -> 4-methyl-trans-hex-2-enoyl-ACP + H2O  (cytosol)
   Genes: 0000000.0.peg.1501 [g7]

52. 4-methyl-trans-hex-2-enoyl-ACPNAD+ oxidoreductase (A-specific), EC 1.3.1.9
   4-methyl-trans-hex-2-enoyl-ACP + H+ + NADH -> 4-methyl-hexanoyl-ACP + NAD+  (cytosol)
   Genes: 0000000.0.peg.2041 [g255]

53. 4-methyl-hexanoyl-ACPmalonyl-[acyl-carrier-protein] C-acyltransferase (decarboxylating), EC 2.3.1.41
   4-methyl-hexanoyl-ACP + H+ + Malonyl-[acyl-carrier protein] -> 6-methyl-3-oxo-octanoyl-ACP + acyl carrier protein + CO2  (cytosol)
   Genes: (0000000.0.peg.151 [g13] and 0000000.0.peg.3008 [g14]) or (0000000.0.peg.181 [g15] and 0000000.0.peg.183 [g16] and 0000000.0.peg.3008 [g14])

54. 6-methyl-3-oxo-octanoyl-ACPNADP+ oxidoreductase, EC 1.1.1.100
   6-methyl-3-oxo-octanoyl-ACP + H+ + NADPH <-> 6-methyl-3-hydroxy-octanoyl-ACP + NADP+  (cytosol)
   Genes: 0000000.0.peg.1102 [g9] or 0000000.0.peg.180 [g10] or 0000000.0.peg.190 [g11] or 0000000.0.peg.2945 [g12]

55. 6-methyl-3-hydroxy-octanoyl-ACP hydro-lyase, EC 4.2.1.59
   6-methyl-3-hydroxy-octanoyl-ACP -> 6-methyl-trans-oct-2-enoyl-ACP + H2O  (cytosol)
   Genes: 0000000.0.peg.1501 [g7]

56. 6-methyl-trans-oct-2-enoyl-ACPNAD+ oxidoreductase (A-specific), EC 1.3.1.9
   6-methyl-trans-oct-2-enoyl-ACP + H+ + NADH -> 6-methyl-octanoyl-ACP + NAD+  (cytosol)
   Genes: 0000000.0.peg.2041 [g255]

57. 6-methyl-octanoyl-ACPmalonyl-[acyl-carrier-protein] C-acyltransferase (decarboxylating), EC 2.3.1.41
   6-methyl-octanoyl-ACP + H+ + Malonyl-[acyl-carrier protein] -> 8-methyl-3-oxo-decanoyl-ACP + acyl carrier protein + CO2  (cytosol)
   Genes: (0000000.0.peg.151 [g13] and 0000000.0.peg.3008 [g14]) or (0000000.0.peg.181 [g15] and 0000000.0.peg.183 [g16] and 0000000.0.peg.3008 [g14])

58. 8-methyl-3-oxo-decanoyl-ACPNADP+ oxidoreductase, EC 1.1.1.100
   8-methyl-3-oxo-decanoyl-ACP + H+ + NADPH <-> 8-methyl-3-hydroxy-decanoyl-ACP + NADP+  (cytosol)
   Genes: 0000000.0.peg.1102 [g9] or 0000000.0.peg.180 [g10] or 0000000.0.peg.190 [g11] or 0000000.0.peg.2945 [g12]

59. 8-methyl-3-hydroxy-decanoyl-ACP hydro-lyase, EC 4.2.1.59
   8-methyl-3-hydroxy-decanoyl-ACP -> 8-methyl-trans-dec-2-enoyl-ACP + H2O  (cytosol)
   Genes: 0000000.0.peg.1501 [g7]

60. 8-methyl-trans-dec-2-enoyl-ACPNAD+ oxidoreductase (A-specific), EC 1.3.1.9
   8-methyl-trans-dec-2-enoyl-ACP + H+ + NADH -> 8-methyl-decanoyl-ACP + NAD+  (cytosol)
   Genes: 0000000.0.peg.2041 [g255]

61. 8-methyl-decanoyl-ACPmalonyl-[acyl-carrier-protein] C-acyltransferase (decarboxylating), EC 2.3.1.41
   8-methyl-decanoyl-ACP + H+ + Malonyl-[acyl-carrier protein] -> 10-methyl-3-oxo-dodecanoyl-ACP + acyl carrier protein + CO2  (cytosol)
   Genes: (0000000.0.peg.151 [g13] and 0000000.0.peg.3008 [g14]) or (0000000.0.peg.181 [g15] and 0000000.0.peg.183 [g16] and 0000000.0.peg.3008 [g14])

62. 10-methyl-3-oxo-dodecanoyl-ACPNADP+ oxidoreductase, EC 1.1.1.100
   10-methyl-3-oxo-dodecanoyl-ACP + H+ + NADPH <-> 10-methyl-3-hydroxy-dodecanoyl-ACP + NADP+  (cytosol)
   Genes: 0000000.0.peg.1102 [g9] or 0000000.0.peg.180 [g10] or 0000000.0.peg.190 [g11] or 0000000.0.peg.2945 [g12]

63. 10-methyl-3-hydroxy-dodecanoyl-ACP hydro-lyase, EC 4.2.1.59
   10-methyl-3-hydroxy-dodecanoyl-ACP -> 10-methyl-trans-dodec-2-enoyl-ACP + H2O  (cytosol)
   Genes: 0000000.0.peg.1501 [g7]

64. 10-methyl-trans-dodec-2-enoyl-ACPNAD+ oxidoreductase (A-specific), EC 1.3.1.9
   10-methyl-trans-dodec-2-enoyl-ACP + H+ + NADH -> 10-methyl-dodecanoyl-ACP + NAD+  (cytosol)
   Genes: 0000000.0.peg.2041 [g255]

65. 10-methyl-dodecanoyl-ACPmalonyl-[acyl-carrier-protein] C-acyltransferase (decarboxylating), EC 2.3.1.41
   10-methyl-dodecanoyl-ACP + H+ + Malonyl-[acyl-carrier protein] -> 12-methyl-3-oxo-tetra-decanoyl-ACP + acyl carrier protein + CO2  (cytosol)
   Genes: (0000000.0.peg.151 [g13] and 0000000.0.peg.3008 [g14]) or (0000000.0.peg.181 [g15] and 0000000.0.peg.183 [g16] and 0000000.0.peg.3008 [g14])

66. 12-methyl-3-oxo-tetra-decanoyl-ACPNADP+ oxidoreductase, EC 1.1.1.100
   12-methyl-3-oxo-tetra-decanoyl-ACP + H+ + NADPH <-> 12-methyl-3-hydroxy-tetra-decanoyl-ACP + NADP+  (cytosol)
   Genes: 0000000.0.peg.1102 [g9] or 0000000.0.peg.180 [g10] or 0000000.0.peg.190 [g11] or 0000000.0.peg.2945 [g12]

67. 12-methyl-3-hydroxy-tetra-decanoyl-ACP hydro-lyase, EC 4.2.1.59
   12-methyl-3-hydroxy-tetra-decanoyl-ACP -> 12-methyl-trans-tetra-dec-2-enoyl-ACP + H2O  (cytosol)
   Genes: 0000000.0.peg.1501 [g7]

68. 12-methyl-trans-tetra-dec-2-enoyl-ACPNAD+ oxidoreductase (A-specific), EC 1.3.1.9
   12-methyl-trans-tetra-dec-2-enoyl-ACP + H+ + NADH -> 12-methyl-tetra-decanoyl-ACP + NAD+  (cytosol)
   Genes: 0000000.0.peg.2041 [g255]

69. 12-methyl-tetra-decanoyl-ACPmalonyl-[acyl-carrier-protein] C-acyltransferase (decarboxylating), EC 2.3.1.41
   12-methyl-tetra-decanoyl-ACP + H+ + Malonyl-[acyl-carrier protein] -> 14-methyl-3-oxo-hexa-decanoyl-ACP + acyl carrier protein + CO2  (cytosol)
   Genes: (0000000.0.peg.151 [g13] and 0000000.0.peg.3008 [g14]) or (0000000.0.peg.181 [g15] and 0000000.0.peg.183 [g16] and 0000000.0.peg.3008 [g14])

70. 14-methyl-3-oxo-hexa-decanoyl-ACPNADP+ oxidoreductase, EC 1.1.1.100
   14-methyl-3-oxo-hexa-decanoyl-ACP + H+ + NADPH <-> 14-methyl-3-hydroxy-hexa-decanoyl-ACP + NADP+  (cytosol)
   Genes: 0000000.0.peg.1102 [g9] or 0000000.0.peg.180 [g10] or 0000000.0.peg.190 [g11] or 0000000.0.peg.2945 [g12]

71. 14-methyl-3-hydroxy-hexa-decanoyl-ACP hydro-lyase, EC 4.2.1.59
   14-methyl-3-hydroxy-hexa-decanoyl-ACP -> 14-methyl-trans-hexa-dec-2-enoyl-ACP + H2O  (cytosol)
   Genes: 0000000.0.peg.1501 [g7]

72. 14-methyl-trans-hexa-dec-2-enoyl-ACPNAD+ oxidoreductase (A-specific), EC 1.3.1.9
   14-methyl-trans-hexa-dec-2-enoyl-ACP + H+ + NADH -> 14-methyl-hexa-decanoyl-ACP + NAD+  (cytosol)
   Genes: 0000000.0.peg.2041 [g255]

73. fatty-acid--CoA ligase (ANTEISO15), EC 6.2.1.3
   ATP + CoA + Fatty acid (Anteiso-C15:0) <-> fa4coa,Anteiso-C15:0 CoA Anteisopentadecanoyl-CoA + AMP + Diphosphate  (cytosol)
   Genes: 0000000.0.peg.1030 [g265] or 0000000.0.peg.1101 [g266] or (0000000.0.peg.2213 [g267] and 0000000.0.peg.3041 [g268] and 0000000.0.peg.704 [g269]) or 0000000.0.peg.3911 [g270]

74. fatty-acid--CoA ligase (ANTEISO17), EC 6.2.1.3
   ATP + CoA + Fatty acid (Anteiso-C17:0) <-> fa12coa,Anteiso-C17:0 CoA Anteisoheptadecanoyl-CoA + AMP + Diphosphate  (cytosol)
   Genes: 0000000.0.peg.1030 [g265] or 0000000.0.peg.1101 [g266] or (0000000.0.peg.2213 [g267] and 0000000.0.peg.3041 [g268] and 0000000.0.peg.704 [g269]) or 0000000.0.peg.3911 [g270]

75. fatty-acid--CoA ligase (ISO14), EC 6.2.1.3
   ATP + CoA + Fatty acid (Iso-C14:0) <-> AMP + fa1coa,Iso-C14:0 CoA Isotetradecanoyl-CoA + Diphosphate  (cytosol)
   Genes: 0000000.0.peg.1030 [g265] or 0000000.0.peg.1101 [g266] or (0000000.0.peg.2213 [g267] and 0000000.0.peg.3041 [g268] and 0000000.0.peg.704 [g269]) or 0000000.0.peg.3911 [g270]

76. fatty-acid--CoA ligase (ISO15), EC 6.2.1.3
   ATP + CoA + Fatty acid (Iso-C15:0) <-> AMP + fa3coa,Iso-C15:0 CoA Isopentadecanoyl-CoA + Diphosphate  (cytosol)
   Genes: 0000000.0.peg.1030 [g265] or 0000000.0.peg.1101 [g266] or (0000000.0.peg.2213 [g267] and 0000000.0.peg.3041 [g268] and 0000000.0.peg.704 [g269]) or 0000000.0.peg.3911 [g270]

77. fatty-acid--CoA ligase (ISO16), EC 6.2.1.3
   ATP + CoA + Fatty acid (iso-C16:0) <-> AMP + fa6coa,Iso-C16:0 CoA Isohexadecanoyl-CoA + Diphosphate  (cytosol)
   Genes: 0000000.0.peg.1030 [g265] or 0000000.0.peg.1101 [g266] or (0000000.0.peg.2213 [g267] and 0000000.0.peg.3041 [g268] and 0000000.0.peg.704 [g269]) or 0000000.0.peg.3911 [g270]

78. fatty-acid--CoA ligase (ISO17), EC 6.2.1.3
   ATP + CoA + Fatty acid (Iso-C17:0) <-> AMP + fa11coa, Iso-C17:0 CoA Isoheptadecanoyl-CoA + Diphosphate  (cytosol)
   Genes: 0000000.0.peg.1030 [g265] or 0000000.0.peg.1101 [g266] or (0000000.0.peg.2213 [g267] and 0000000.0.peg.3041 [g268] and 0000000.0.peg.704 [g269]) or 0000000.0.peg.3911 [g270]

79. 3-hydroxy-palmetoyl-ACP synthesis, EC 2.3.1.41
   2 H+ + Malonyl-[acyl-carrier protein] + Myristoyl-ACP (n-C14:0ACP) + NADPH -> R-3-hydroxypalmitoyl-[acyl-carrier protein] + acyl carrier protein + CO2 + NADP+  (cytosol)

Genes: 0000000.0.peg.1501, 0000000.0.peg.1102, 0000000.0.peg.180, 0000000.0.peg.190, 0000000.0.peg.2945, 0000000.0.peg.151, 0000000.0.peg.3008, 0000000.0.peg.181, 0000000.0.peg.183, 0000000.0.peg.2041, 0000000.0.peg.1030, 0000000.0.peg.1101, 0000000.0.peg.2213, 0000000.0.peg.3041, 0000000.0.peg.704, 0000000.0.peg.3911

Subsystem: Fatty acid synthesis